One subsystem of filtered-Reactions.tbl (DriesClose/Validation-PaRMMoSaHN), a genome-scale metabolic model of an organism or community that the file does not name: 3 reactions and 3 genes.

- MTTL + O-Acetyl-L-homoserine -> H+ + L-Methionine + Acetate in the cytosol. O-acetyl-L-homoserine:methanethiol 3-amino-3-carboxypropyltransferase (EC 2.5.1.49), encoded by BPNJPA_09045 or BPNJPA_14750. KEGG R00651; MetaNetX MNXR95634.
- O-Acetyl-L-homoserine + H2S -> Acetate + Homocysteine in the cytosol. O-acetyl-L-homoserine:hydrogen sulfide S-(3-amino-3-carboxypropyl)transferase (EC 2.5.1.49), encoded by BPNJPA_09045 or BPNJPA_14750. KEGG R01287; MetaNetX MNXR95631.
- O-Acetyl-L-serine + H2S2O3 + trdrd -> H+ + Acetate + L-Cysteine + Sulfite + trdox in the cytosol. O3-acetyl-L-serine:thiosulfate 2-amino-2-carboxyethyltransferase (reducing, L-cysteine-forming) (EC 2.5.1.49), encoded by BPNJPA_09045 or BPNJPA_09560 or BPNJPA_14750. KEGG R04859; MetaNetX MNXR95636.

Subsystem: S-methyl-5-thio-alpha-D-ribose 1-phosphate degradation II